One subsystem of GCA_040096145.1 (dienerlab/2026_strain_course), a genome-scale metabolic model of an organism or community that the file does not name: 8 reactions and 9 genes.

reaction | equation | compartment | EC | gene rule | PMID
Acetoin:NAD+ oxidoreductase | NAD + ACTN <-> H+ + NADH + DTYL | cytosol | 1.1.1.304 | JBBMFH010000001_1_377 or JBBMFH010000024_1_5 or JBBMFH010000042_1_14 | -
pyruvate:pyruvate acetaldehydetransferase (decarboxylating) | H+ + 2 Pyruvate -> CO2 + ALCTT | cytosol | 2.2.1.6 | (JBBMFH010000008_1_94 or JBBMFH010000009_1_25 or JBBMFH010000011_1_72 or JBBMFH010000024_1_48 or JBBMFH010000042_1_15) and JBBMFH010000011_1_73 | -
2-Acetolactate pyruvate-lyase (carboxylating) | ALCTT + TPP <-> Pyruvate + 2-Hydroxyethyl-ThPP | cytosol | 2.2.1.6 | (JBBMFH010000008_1_94 or JBBMFH010000009_1_25 or JBBMFH010000011_1_72 or JBBMFH010000024_1_48 or JBBMFH010000042_1_15) and JBBMFH010000011_1_73 | -
pyruvate:thiamin diphosphate acetaldehydetransferase (decarboxylating) | H+ + Pyruvate + TPP -> CO2 + 2-Hydroxyethyl-ThPP | cytosol | 2.2.1.6 | (JBBMFH010000008_1_94 or JBBMFH010000009_1_25 or JBBMFH010000011_1_72 or JBBMFH010000024_1_48 or JBBMFH010000042_1_15) and JBBMFH010000011_1_73 | -
(S)-2-Aceto-2-hydroxybutanoate pyruvate-lyase (carboxylating) | 2-Hydroxyethyl-ThPP + 2-Oxobutyrate <-> TPP + 2-Aceto-2-hydroxybutanoate | cytosol | 2.2.1.6 | (JBBMFH010000008_1_94 or JBBMFH010000009_1_25 or JBBMFH010000011_1_72 or JBBMFH010000024_1_48 or JBBMFH010000042_1_15) and JBBMFH010000011_1_73 | -
(S)-2-Acetolactate pyruvate-lyase (carboxylating) | TPP + (2S)-2-hydroxy-2-methyl-3-oxobutanoate <-> Pyruvate + 2-Hydroxyethyl-ThPP | cytosol | 2.2.1.6 | (JBBMFH010000008_1_94 or JBBMFH010000009_1_25 or JBBMFH010000011_1_72 or JBBMFH010000024_1_48 or JBBMFH010000042_1_15) and JBBMFH010000011_1_73 | -
pyruvate:2-oxobutanoate acetaldehydetransferase (decarboxylating) | H+ + Pyruvate + 2-Oxobutyrate -> CO2 + 2-Aceto-2-hydroxybutanoate | cytosol | 2.2.1.6 | (JBBMFH010000008_1_94 or JBBMFH010000009_1_25 or JBBMFH010000011_1_72 or JBBMFH010000024_1_48 or JBBMFH010000042_1_15) and JBBMFH010000011_1_73 | -
pyruvate:pyruvate acetaldehydetransferase (decarboxylating) | H+ + 2 Pyruvate -> CO2 + (2S)-2-hydroxy-2-methyl-3-oxobutanoate | cytosol | 2.2.1.6 | (JBBMFH010000008_1_94 or JBBMFH010000009_1_25 or JBBMFH010000011_1_72 or JBBMFH010000024_1_48 or JBBMFH010000042_1_15) and JBBMFH010000011_1_73 | -

Subsystem: pyruvate fermentation to (S)-acetoin